One subsystem of AGORA 1.03 Bacteroides sp. D22, a genome-scale metabolic model of Bacteroides sp. D22: 14 reactions and 13 genes.

1. Adenosylhomocysteinase
   S-Adenosyl-L-homocysteine + Water <=> Adenosine + L-homocysteine  (cytosol)
   Genes: 585544.3.peg.560

2. O-Acetyl-L-homoserine acetate-lyase
   O-Acetyl-L-homoserine + Reduced thioredoxin + thiosulfate(2-) <=> acetate + proton + L-homocysteine + Sulfite + Oxidized thioredoxin  (cytosol)
   Genes: 585544.3.peg.17 or 585544.3.peg.3667

3. cysteine synthase (Thiosulfate)
   O-Acetyl-L-serine + Reduced thioredoxin + thiosulfate(2-) <=> acetate + L-cysteine + proton + Sulfite + Oxidized thioredoxin  (cytosol)
   Genes: 585544.3.peg.1162 or 585544.3.peg.3069

4. Cystathionine Beta-Synthase, EC 4.2.1.22
   L-homocysteine + L-serine => L-cystathionine + Water  (cytosol)

5. Cystathionine G-Lyase, EC 4.4.1.1
   L-cystathionine + Water => 2-Oxobutanoate + L-cysteine + Ammonium  (cytosol)

6. Methionine Synthase, EC 2.1.1.13
   5-Methyltetrahydrofolate + L-homocysteine => proton + L-methionine + 5,6,7,8-Tetrahydrofolate  (cytosol)
   Genes: 585544.3.peg.4253 or 585544.3.peg.4992

7. Methionine Adenosyltransferase, EC 2.5.1.6
   ATP + Water + L-methionine => S-Adenosyl-L-methionine + hydrogenphosphate + Diphosphate  (cytosol)
   Genes: 585544.3.peg.3812

8. S-adenosylhomocysteine nucleosidase reversible, EC 3.2.2.9
   S-Adenosyl-L-homocysteine + Water <=> Adenine + S-Ribosyl-L-homocysteine  (cytosol)
   Genes: 585544.3.peg.2018

9. O-acetylhomoserine (thiol)-lyase, EC 2.5.1.49
   O-Acetyl-L-homoserine + Hydrogen sulfide => acetate + proton + L-homocysteine  (cytosol)
   Genes: 585544.3.peg.17 or 585544.3.peg.3667

10. homoserine O-succinyltransferase, EC 2.3.1.46
   L-homoserine + Succinyl-CoA => Coenzyme A + O-Succinyl-L-homoserine  (cytosol)
   Genes: 585544.3.peg.3649

11. O-succinylhomoserine lyase (H2S), irreversible, EC 2.5.1.-, 2.5.1.48
   Hydrogen sulfide + O-Succinyl-L-homoserine => proton + L-homocysteine + Succinate  (cytosol)
   Genes: 585544.3.peg.17 or 585544.3.peg.3667

12. Serine acetyltransferase (EC 2.3.1.30)
   Acetyl-CoA + L-serine => O-Acetyl-L-serine + Coenzyme A  (cytosol)
   Genes: 585544.3.peg.4041 or 585544.3.peg.4772

13. cysteine synthase, EC 2.5.1.47, 2.5.1.65
   O-Acetyl-L-serine + Hydrogen sulfide => acetate + L-cysteine + proton  (cytosol)
   Genes: 585544.3.peg.1162 or 585544.3.peg.3069

14. L-Serine Ammonia-Lyase Ec:4.3.1.17
   L-serine => Ammonium + pyruvate  (cytosol)
   Genes: 585544.3.peg.3890

Genes: 585544.3.peg.560, 585544.3.peg.2018, 585544.3.peg.17, 585544.3.peg.3667, 585544.3.peg.1162, 585544.3.peg.3069, 585544.3.peg.3649, 585544.3.peg.3812, 585544.3.peg.4253, 585544.3.peg.4992, 585544.3.peg.4041, 585544.3.peg.4772, 585544.3.peg.3890

Subsystem: Methionine and cysteine metabolism